One subsystem of Path2Models BMID000000141530, a genome-scale metabolic model of Arthrobacter chlorophenolicus (strain A6 / ATCC 700700 / DSM 12829 / JCM 12360): 11 reactions and 14 genes.
The model assigns no subsystems; reactions are grouped by the KEGG pathway of their KEGG reaction, so a group may be only a fragment of its pathway. Arrows are two-way because the pipeline did not curate directions.

reaction | equation | compartment | EC | gene rule | PMID
glycine oxidase | 2-iminoacetate ⇌ glycine | intracellular | 1.4.3.19 | Achl_2502 | -
L-cysteine:[ThiI] sulfurtransferase | L-cysteine zwitterion + [Enzyme]-cysteine ⇌ L-alanine zwitterion + [Enzyme]-S-sulfanylcysteine | intracellular | 2.8.1.7 | Achl_1293 or Achl_2294 or Achl_2457 | -
ATP:4-amino-2-methyl-5-phosphomethylpyrimidine phosphotransferase | 2-Methyl-4-amino-5-hydroxymethylpyrimidine diphosphate + ADP ⇌ ATP + 4-amino-2-methyl-5-phosphonatomethylpyrimidine(2-) | intracellular | 2.7.4.7 | Achl_2146 or MetaCyc_GH1A_2186_MONOMER or MetaCyc_GH1A_730_MONOMER | -
ATP:4-amino-5-hydroxymethyl-2-methylpyrimidine 5-phosphotransferase | H(+) + ADP + 4-amino-2-methyl-5-phosphonatomethylpyrimidine(2-) ⇌ ATP + 4-amino-5-hydroxymethyl-2-methylpyrimidine | intracellular | 2.7.1.49 | Achl_2146 or MetaCyc_GH1A_2186_MONOMER | -
R03472 | 4-amino-5-hydroxymethyl-2-methylpyrimidine ⇌ 5-amino-1-(5-phosphonato-D-ribosyl)imidazol-3-ium | intracellular | - | Achl_2227 | -
2-methyl-4-amino-5-hydroxymethylpyrimidine-diphosphate:4-methyl-5-(2-phosphoethyl)-thiazole 2-methyl-4-aminopyridine-5-methenyltransferase | H(+) + 2-Methyl-4-amino-5-hydroxymethylpyrimidine diphosphate + 4-methyl-5-(2-phosphonatooxyethyl)thiazole(2-) ⇌ diphosphate(3-) + thiamine(1+) monophosphate(2-) | intracellular | 2.5.1.3 | Achl_2503 or MetaCyc_GH1A_2555_MONOMER | -
ATP:thiamin-phosphate phosphotransferase | ATP + thiamine(1+) monophosphate(2-) ⇌ ADP + Thiamine diphosphate | intracellular | 2.7.4.16 | Achl_2249 or MetaCyc_GH1A_2294_MONOMER | -
Thiamin diphosphate phosphohydrolase | H2O + Thiamine diphosphate ⇌ H(+) + thiamine(1+) monophosphate(2-) + phosphate | intracellular | 3.6.1.15 | Achl_2249 | -
1-Deoxy-D-xylulose-5-phosphate pyruvate-lyase (carboxylating) | H(+) + pyruvate + D-glyceraldehyde 3-phosphate ⇌ CO(2) + 1-deoxy-D-xylulose 5-phosphate(2-) | intracellular | 2.2.1.7 | Achl_1638 or MetaCyc_GH1A_1668_MONOMER | -
ATP:4-methyl-5-(2-hydroxyethyl)-thiazole 2-phosphotransferase | H(+) + ADP + 4-methyl-5-(2-phosphonatooxyethyl)thiazole(2-) ⇌ ATP + 5-(2-hydroxyethyl)-4-methylthiazole | intracellular | 2.7.1.50 | MetaCyc_GH1A_2555_MONOMER | -
2-(2-carboxy-4-methylthiazol-5-yl)ethyl phosphate isomerase | 2-(2-carboxy-4-methylthiazol-5-yl)ethyl phosphate ⇌ (R,Z)- 2-(2-carboxy-4-methylthiazol-5(2H)-ylidene)ethyl phosphate | intracellular | 5.3.99.10 | - | -

Genes: Achl_2249, MetaCyc_GH1A_2294_MONOMER, Achl_2502, Achl_1293, Achl_2294, Achl_2457, Achl_2227, Achl_2146, MetaCyc_GH1A_2186_MONOMER, MetaCyc_GH1A_730_MONOMER, Achl_2503, MetaCyc_GH1A_2555_MONOMER, Achl_1638, MetaCyc_GH1A_1668_MONOMER

Subsystem: Thiamine metabolism